One subsystem of Path2Models BMID000000140977, a genome-scale metabolic model of Mycobacterium avium (strain 104): 47 reactions and 120 genes.
The model assigns no subsystems; reactions are grouped by the KEGG pathway of their KEGG reaction, so a group may be only a fragment of its pathway. Arrows are two-way because the pipeline did not curate directions.

- CoA + acetoacetyl-CoA(4-) <=> 2 acetyl-CoA(4-) in the intracellular. Acetyl-CoA:acetyl-CoA C-acetyltransferase (EC 2.3.1.16, 2.3.1.9), encoded by MAV_0604 or MAV_0615 or MAV_0636 or MAV_0980 or MAV_1198 or MAV_1544 or MAV_1573 or MAV_1863 or MAV_2127 or MAV_2702 or MAV_2851 or MAV_4915 or MAV_5069 or MAV_5081. KEGG R00238.
- dihydrolipoylprotein + acetyl-CoA(4-) <=> CoA + [Dihydrolipoyllysine-residue acetyltransferase] S-acetyldihydrolipoyllysine in the intracellular. acetyl-CoA:enzyme N6-(dihydrolipoyl)lysine S-acetyltransferase (EC 2.3.1.12), encoded by MAV_1677 or MAV_0873 or MAV_1675 or MAV_1676 or MAV_2196 or MAV_2947 or MAV_2948 or MAV_4687. KEGG R02569.
- H(+) + [Dihydrolipoyllysine-residue acetyltransferase] S-acetyldihydrolipoyllysine + Thiamine diphosphate <=> 2-Hydroxyethyl-ThPP + Enzyme N6-(lipoyl)lysine in the intracellular. R03270 (EC 1.2.4.1), encoded by MAV_0873 or MAV_1675 or MAV_1676 or MAV_2196 or MAV_2947 or MAV_2948 or MAV_1677 or MAV_4687. KEGG R03270.
- H(+) + H(+) + pyruvate + Thiamine diphosphate <=> CO(2) + 2-Hydroxyethyl-ThPP in the intracellular. pyruvate:thiamin diphosphate acetaldehydetransferase (decarboxylating) (EC 1.2.4.1, 2.2.1.6, 4.1.1.1), encoded by MAV_0873 or MAV_1675 or MAV_1676 or MAV_2196 or MAV_2947 or MAV_2948 or MAV_2895 or MAV_3851 or MAV_4424 or MAV_4935 or MAV_1677 or MAV_4687 or MetaCyc_GH3Y_1675_MONOMER or MetaCyc_GH3Y_1676_MONOMER or MetaCyc_GH3Y_2196_MONOMER. KEGG R00014.
- H(+) + oxaloacetate + GTP <=> CO(2) + GDP(2-) + phosphoenolpyruvate in the intracellular. GTP:oxaloacetate carboxy-lyase (adding GTP;phosphoenolpyruvate-forming) (EC 4.1.1.32), encoded by MAV_4963 or MAV_5106 or MAV_3336 or MetaCyc_GH3Y_4963_MONOMER or MetaCyc_GH3Y_5106_MONOMER. KEGG R00431.
- H(+) + CO(2) + phosphoenolpyruvate + IDP <=> ITP(3-) + oxaloacetate in the intracellular. ITP:oxaloacetate carboxy-lyase (adding ITP; phosphoenolpyruvate-forming) (EC 4.1.1.32, 4.1.1.49), encoded by MAV_4963 or MAV_5106 or MAV_3336. KEGG R00726.
- H(+) + NADH(2-) + oxaloacetate <=> NAD(+) + (S)-malate in the intracellular. (S)-malate:NAD+ oxidoreductase (EC 1.1.1.299, 1.1.1.37, 1.1.1.38), encoded by MAV_1380 or MetaCyc_GH3Y_1380_MONOMER. KEGG R00342.
- H2O + fumarate(2-) <=> (S)-malate in the intracellular. (S)-malate hydro-lyase (fumarate-forming) (EC 4.2.1.2), encoded by MAV_1221 or MetaCyc_GH3Y_1221_MONOMER. KEGG R01082.
- NAD(+) + (S)-malate <=> NADH(2-) + CO(2) + pyruvate in the intracellular. (S)-malate:NAD+ oxidoreductase (decarboxylating) (EC 1.1.1.38, 1.1.1.39, 1.1.1.40, 4.1.1.3), encoded by MAV_1381 or MetaCyc_GH3Y_1381_MONOMER. KEGG R00214.
- H(+) + oxaloacetate + phosphate <=> CO(2) + H2O + phosphoenolpyruvate in the intracellular. phosphate:oxaloacetate carboxy-lyase (adding phosphate;phosphoenolpyruvate-forming) (EC 4.1.1.31), encoded by MAV_3336 or MAV_4963 or MAV_5106. KEGG R00345.
- H2O + pyruvate + Ubiquinone <=> CO(2) + acetate + Ubiquinol in the intracellular. pyruvate:ubiquinone oxidoreductase (EC 1.2.5.1), encoded by MAV_4093. KEGG R03145.
- H2O + acetaldehyde + NAD(+) <=> 2 H(+) + NADH(2-) + acetate in the intracellular. Acetaldehyde:NAD+ oxidoreductase (EC 1.17.1.4, 1.2.1.18, 1.2.1.19, 1.2.1.21, 1.2.1.22, 1.2.1.24, 1.2.1.28, 1.2.1.3, 1.2.1.31, 1.2.1.32, 1.2.1.36, 1.2.1.39, 1.2.1.41, 1.2.1.46, 1.2.1.47, 1.2.1.48, 1.2.1.5, 1.2.1.69, 1.2.1.8, 1.5.1.12), encoded by MAV_0713 or MAV_1825 or MAV_1922 or MAV_2101 or MAV_2608 or MAV_2765 or MAV_4265 or MAV_4691 or MAV_4946 or MAV_5095 or MAV_5147 or MAV_5202 or MetaCyc_GH3Y_713_MONOMER or MetaCyc_GH3Y_944_MONOMER or MetaCyc_GH3Y_1275_MONOMER or MetaCyc_GH3Y_1340_MONOMER or MetaCyc_GH3Y_1643_MONOMER or MetaCyc_GH3Y_1825_MONOMER or MetaCyc_GH3Y_1922_MONOMER or MetaCyc_GH3Y_2101_MONOMER or MetaCyc_GH3Y_2564_MONOMER or MetaCyc_GH3Y_2608_MONOMER or MetaCyc_GH3Y_2812_MONOMER or MetaCyc_GH3Y_3553_MONOMER or MetaCyc_GH3Y_3968_MONOMER or MetaCyc_GH3Y_4265_MONOMER or MetaCyc_GH3Y_4946_MONOMER or MetaCyc_GH3Y_5202_MONOMER. KEGG R00710.
- acetyl phosphate(2-) + ADP <=> acetate + ATP in the intracellular. ATP:acetate phosphotransferase (EC 2.7.2.1, 2.7.2.15), encoded by MAV_4758 or MetaCyc_GH3Y_4759_MONOMER. KEGG R00315.
- H(+) + acetate + ATP <=> diphosphate(3-) + acetyl AMP in the intracellular. ATP:acetate adenylyltransferase (EC 6.2.1.1), encoded by MAV_0462. KEGG R00316.
- H(+) + AMP + acetyl-CoA(4-) <=> CoA + acetyl AMP in the intracellular. acetyl adenylate:CoA acetyltransferase (EC 6.2.1.1), encoded by MAV_0462. KEGG R00236.
- pyruvate + ATP + phosphate <=> H(+) + diphosphate(3-) + AMP + phosphoenolpyruvate in the intracellular. ATP:pyruvate,phosphate phosphotransferase (EC 2.7.9.1), encoded by MAV_1259 or MAV_1960 or MAV_5059 or MetaCyc_GH3Y_1259_MONOMER or MetaCyc_GH3Y_1960_MONOMER or MetaCyc_GH3Y_5059_MONOMER. KEGG R00206.
- pyruvate + ATP <=> H(+) + ADP + phosphoenolpyruvate in the intracellular. ATP:pyruvate 2-O-phosphotransferase (EC 2.7.1.40), encoded by MAV_3170 or MAV_1727 or MetaCyc_GH3Y_3170_MONOMER. KEGG R00200.
- pyruvate + ribonucleoside triphosphate <=> ribonucleoside diphosphate + phosphoenolpyruvate in the intracellular. NTP:pyruvate O2-phosphotransferase (EC 2.7.1.40), encoded by MAV_3170. KEGG R02320.
- CO(2) + ADP + phosphoenolpyruvate <=> ATP + oxaloacetate in the intracellular. ATP:oxaloacetate carboxy-lyase (transphosphorylating;phosphoenolpyruvate-forming) (EC 4.1.1.49), encoded by MAV_3336 or MAV_4963 or MAV_5106. KEGG R00341.
- pyruvate + ATP + bicarbonate <=> H(+) + oxaloacetate + ADP + phosphate in the intracellular. Pyruvate:carbon-dioxide ligase (ADP-forming) (EC 6.4.1.1), encoded by MAV_0342 or MetaCyc_GH3Y_343_MONOMER. KEGG R00344.
- H(+) + FAD + (S)-malate <=> H(+) + FADH2 + oxaloacetate in the intracellular. (S)-Malate:(acceptor) oxidoreductase (EC 1.1.5.4, 1.1.99.16), encoded by MAV_3708. KEGG R01257.
- pyruvate + (S)-malate <=> (S)-lactate + oxaloacetate in the intracellular. (S)-Lactate:oxaloacetate oxidoreductase (EC 1.1.99.7), encoded by MAV_2843 or MAV_4477. KEGG R01447.
- 2 H(+) + pyruvate + 2 ferrocytochrome c <=> (S)-lactate + 2 ferricytochrome c in the intracellular. (S)-Lactate:ferricytochrome-c 2-oxidoreductase (EC 1.1.2.3), encoded by MAV_2843 or MAV_4477. KEGG R00196.
- CO(2) + H2O + acetate <=> (S)-lactate + dioxygen in the intracellular. (S)-lactate:oxygen 2-oxidoreductase (decarboxylating) (EC 1.13.12.4), encoded by MAV_3747 or MAV_4345 or MetaCyc_GH3Y_3747_MONOMER or MetaCyc_GH3Y_4344_MONOMER. KEGG R00319.
- H(+) + NADH(2-) + pyruvate <=> (S)-lactate + NAD(+) in the intracellular. (S)-Lactate:NAD+ oxidoreductase (EC 1.1.1.27), encoded by MAV_2843 or MAV_4477. KEGG R00703.
- H2O + (S)-lactaldehyde + NAD(+) <=> 2 H(+) + NADH(2-) + (S)-lactate in the intracellular. (S)-lactaldehyde:NAD+ oxidoreductase (EC 1.2.1.-, 1.2.1.21, 1.2.1.22), no gene assigned. KEGG R01446.
- H(+) + NADH(2-) + Enzyme N6-(lipoyl)lysine <=> dihydrolipoylprotein + NAD(+) in the intracellular. enzyme N6-(dihydrolipoyl)lysine:NAD+ oxidoreductase (EC 1.8.1.4), encoded by MAV_4687 or MAV_1717 or MAV_1718 or MAV_2273 or MAV_0873 or MAV_1675 or MAV_1676 or MAV_1677 or MAV_2196 or MAV_2947 or MAV_2948. KEGG R07618.
- H(+) + NADH(2-) + acetyl-CoA(4-) <=> CoA + acetaldehyde + NAD(+) in the intracellular. acetaldehyde:NAD+ oxidoreductase (CoA-acetylating) (EC 1.2.1.10), encoded by MAV_0626 or MetaCyc_GH3Y_1275_MONOMER or MetaCyc_GH3Y_1340_MONOMER or MetaCyc_GH3Y_1643_MONOMER or MetaCyc_GH3Y_1825_MONOMER or MetaCyc_GH3Y_1922_MONOMER or MetaCyc_GH3Y_2101_MONOMER or MetaCyc_GH3Y_2608_MONOMER or MetaCyc_GH3Y_2812_MONOMER or MetaCyc_GH3Y_3553_MONOMER or MetaCyc_GH3Y_3968_MONOMER or MetaCyc_GH3Y_4946_MONOMER or MetaCyc_GH3Y_5202_MONOMER or MetaCyc_GH3Y_626_MONOMER. KEGG R00228.
- H2O + NADP(+) + acetaldehyde <=> 2 H(+) + acetate + NADPH in the intracellular. Acetaldehyde:NADP+ oxidoreductase (EC 1.2.1.3, 1.2.1.4, 1.2.1.5), encoded by MAV_0713 or MAV_1825 or MAV_1922 or MAV_2101 or MAV_2608 or MAV_2765 or MAV_4265 or MAV_4691 or MAV_4946 or MAV_5095 or MAV_5147 or MAV_5202. KEGG R00711.
- H2O + acetyl phosphate(2-) <=> H(+) + acetate + phosphate in the intracellular. Acetyl phosphate phosphohydrolase (EC 3.6.1.7), encoded by MAV_3779. KEGG R00317.
- acetyl phosphate(2-) + phosphate <=> diphosphate(3-) + acetate in the intracellular. diphosphate:acetate phosphotransferase (EC 2.7.2.12), encoded by MAV_4758. KEGG R00320.
- CoA + acetate + ATP <=> acetyl-CoA(4-) + ADP + phosphate in the intracellular. Acetate:CoA ligase (ADP-forming) (EC 6.2.1.13), encoded by MAV_0462. KEGG R00229.
- H2O + acetyl-CoA(4-) + 3-methyl-2-oxobutanoate <=> H(+) + CoA + (2S)-2-isopropylmalate(2-) in the intracellular. acetyl-CoA:3-methyl-2-oxobutanoate C-acetyltransferase (thioester-hydrolysing, carboxymethyl-forming) (EC 2.3.3.13, 4.1.3.12), encoded by MAV_0392 or MetaCyc_GH3Y_392_MONOMER. KEGG R01213.
- CoA + acetyl phosphate(2-) <=> acetyl-CoA(4-) + phosphate in the intracellular. acetyl-CoA:phosphate acetyltransferase (EC 2.3.1.8), encoded by MAV_4760 or MetaCyc_GH3Y_4760_MONOMER. KEGG R00230.
- H2O + acetyl-CoA(4-) + glyoxylate <=> H(+) + CoA + (S)-malate in the intracellular. acetyl-CoA:glyoxylate C-acetyltransferase (thioester-hydrolysing, carboxymethyl-forming) (EC 2.3.3.9, 4.1.3.2), encoded by MAV_2880 or MetaCyc_GH3Y_2880_MONOMER. KEGG R00472.
- H(+) + oxaloacetate + NADPH <=> NADP(+) + (S)-malate in the intracellular. (S)-malate:NADP+ oxidoreductase (EC 1.1.1.299, 1.1.1.82), encoded by MAV_1380. KEGG R00343.
- CO(2) + pyruvate + NADPH <=> NADP(+) + (S)-malate in the intracellular. (S)-Malate:NADP+ oxidoreductase(oxaloacetate-decarboxylating) (EC 1.1.1.38, 1.1.1.39, 1.1.1.40, 4.1.1.3), encoded by MetaCyc_GH3Y_1381_MONOMER. KEGG R00216.
- H(+) + malonyl-CoA(5-) + ADP + phosphate <=> acetyl-CoA(4-) + ATP + bicarbonate in the intracellular. Acetyl-CoA:carbon-dioxide ligase (ADP-forming) (EC 6.4.1.2), encoded by MAV_1671 or MAV_4255. KEGG R00742.
- CoA + pyruvate <=> acetyl-CoA(4-) + formate in the intracellular. Acetyl-CoA:formate C-acetyltransferase (EC 1.97.1.4, 2.3.1.54), encoded by MAV_0873 or MAV_1675 or MAV_1676 or MAV_1677 or MAV_2196 or MAV_2947 or MAV_2948 or MAV_4687. KEGG R00212.
- H(+) + CO(2) + reduced ferredoxin + acetyl-CoA(4-) <=> CoA + oxidized ferredoxin + pyruvate in the intracellular. pyruvate:ferredoxin 2-oxidoreductase (CoA-acetylating) (EC 1.2.7.-, 1.2.7.1), encoded by MAV_0873 or MAV_1675 or MAV_1676 or MAV_1677 or MAV_2196 or MAV_2947 or MAV_2948 or MAV_4687 or MetaCyc_GH3Y_1717_MONOMER. KEGG R01196.
- H(+) + oxaloacetate <=> CO(2) + pyruvate in the intracellular. oxaloacetate carboxy-lyase (pyruvate-forming) (EC 1.1.1.38, 1.1.1.40, 4.1.1.-, 4.1.1.3), encoded by MAV_0342. KEGG R00217, R00219.
- H2O + pyruvate + ATP <=> 2 H(+) + AMP + phosphoenolpyruvate + phosphate in the intracellular. ATP:pyruvate,water phosphotransferase (EC 2.7.9.2), encoded by MAV_3170 or MetaCyc_GH3Y_5062_MONOMER. KEGG R00199.
- H(+) + NADH(2-) + pyruvate <=> (R)-lactate + NAD(+) in the intracellular. (R)-Lactate:NAD+ oxidoreductase (EC 1.1.1.28), no gene assigned. KEGG R00704.
- H(+) + (R)-lactate + glutathione <=> (R)-S-lactoylglutathionate(1-) + H2O in the intracellular. (R)-S-Lactoylglutathione hydrolase (EC 3.1.2.6), encoded by MAV_3461 or MAV_4532. KEGG R01736.
- methylglyoxal + glutathione <=> (R)-S-lactoylglutathionate(1-) in the intracellular. (R)-S-Lactoylglutathione methylglyoxal-lyase (isomerizing) (EC 4.4.1.5), encoded by MAV_1494 or MAV_4598 or MetaCyc_GH3Y_352_MONOMER. KEGG R02530.
- H2O + acetyl-CoA(4-) <=> H(+) + CoA + acetate in the intracellular. Acetyl-CoA hydrolase (EC 3.1.2.1), encoded by MetaCyc_GH3Y_1834_MONOMER or MetaCyc_GH3Y_2569_MONOMER or MetaCyc_GH3Y_5071_MONOMER. KEGG R00227.
- succinate(2-) + Ubiquinone <=> Ubiquinol + fumarate(2-) in the intracellular. Succinate:ubiquinone oxidoreductase (EC 1.3.5.1), encoded by MAV_4297 or MAV_4298 or MAV_4299 or MAV_4300 or MAV_4909 or MAV_4910. KEGG R02164.

Genes: MAV_0713, MAV_1825, MAV_1922, MAV_2101, MAV_2608, MAV_2765, MAV_4265, MAV_4691, MAV_4946, MAV_5095, MAV_5147, MAV_5202, MetaCyc_GH3Y_713_MONOMER, MetaCyc_GH3Y_944_MONOMER, MetaCyc_GH3Y_1275_MONOMER, MetaCyc_GH3Y_1340_MONOMER, MetaCyc_GH3Y_1643_MONOMER, MetaCyc_GH3Y_1825_MONOMER, MetaCyc_GH3Y_1922_MONOMER, MetaCyc_GH3Y_2101_MONOMER, MetaCyc_GH3Y_2564_MONOMER, MetaCyc_GH3Y_2608_MONOMER, MetaCyc_GH3Y_2812_MONOMER, MetaCyc_GH3Y_3553_MONOMER, MetaCyc_GH3Y_3968_MONOMER, MetaCyc_GH3Y_4265_MONOMER, MetaCyc_GH3Y_4946_MONOMER, MetaCyc_GH3Y_5202_MONOMER, MAV_0873, MAV_1675, MAV_1676, MAV_2196, MAV_2947, MAV_2948, MAV_2895, MAV_3851, MAV_4424, MAV_4935, MAV_1677, MAV_4687, MetaCyc_GH3Y_1675_MONOMER, MetaCyc_GH3Y_1676_MONOMER, MetaCyc_GH3Y_2196_MONOMER, MAV_3170, MAV_1727, MetaCyc_GH3Y_3170_MONOMER, MAV_1717, MAV_1718, MAV_2273, MAV_4963, MAV_5106, MAV_3336, MetaCyc_GH3Y_4963_MONOMER, MetaCyc_GH3Y_5106_MONOMER, MAV_1221, MetaCyc_GH3Y_1221_MONOMER, MAV_1380, MetaCyc_GH3Y_1380_MONOMER, MAV_0342, MetaCyc_GH3Y_343_MONOMER, MAV_0604, MAV_0615, MAV_0636, MAV_0980, MAV_1198, MAV_1544, MAV_1573, MAV_1863, MAV_2127, MAV_2702, MAV_2851, MAV_4915, MAV_5069, MAV_5081, MAV_0392, MetaCyc_GH3Y_392_MONOMER, MAV_0626, MetaCyc_GH3Y_626_MONOMER, MAV_4760, MetaCyc_GH3Y_4760_MONOMER, MAV_4758, MetaCyc_GH3Y_4759_MONOMER, MAV_1259, MAV_1960, MAV_5059, MetaCyc_GH3Y_1259_MONOMER, MetaCyc_GH3Y_1960_MONOMER, MetaCyc_GH3Y_5059_MONOMER, MAV_1494, MAV_4598, MetaCyc_GH3Y_352_MONOMER, MAV_3461, MAV_4532, MAV_1381, MetaCyc_GH3Y_1381_MONOMER, MAV_3708, MAV_2880, MetaCyc_GH3Y_2880_MONOMER, MAV_2843, MAV_4477, MAV_4093, MAV_0462, MAV_3779, MAV_3747, MAV_4345, MetaCyc_GH3Y_3747_MONOMER, MetaCyc_GH3Y_4344_MONOMER, MAV_1671, MAV_4255, MetaCyc_GH3Y_1717_MONOMER, MetaCyc_GH3Y_5062_MONOMER, MAV_4297, MAV_4298, MAV_4299, MAV_4300, MAV_4909, MAV_4910, MetaCyc_GH3Y_1834_MONOMER, MetaCyc_GH3Y_2569_MONOMER, MetaCyc_GH3Y_5071_MONOMER

Subsystem: Pyruvate metabolism